Lactobacillus paracasei subsp. paracasei Lpp122 (Tjmoutinho/Lactobacillus): Streptomycin biosynthesis
Organism: Lacticaseibacillus paracasei subsp. paracasei Lpp122
4 reactions and 5 genes.
The model file names no subsystems; reactions are grouped by the subsystem or pathway that their identifiers have in BiGG, VMH, KEGG or MetaCyc, so a group may be only a fragment of its pathway.

1. dTDPglucose 4,6-hydro-lyase, EC 4.2.1.46
   dTDPglucose -> H2O + dTDP-4-oxo-6-deoxy-D-glucose  (cytosol)
   Genes: 1256218_._3_._peg_._2353 or 1256218_._3_._peg_._2899

2. 1D-myo-Inositol 3-phosphate phosphohydrolase, EC 3.1.3.25
   H2O + Inositol 3-phosphate -> Phosphate + L-Inositol  (cytosol)
   Genes: 1256218_._3_._peg_._500

3. ATP:streptomycin 6-phosphotransferase, EC 2.7.1.72
   ATP + Streptomycin <-> ADP + Streptomycin 6-phosphate  (cytosol)
   Genes: 1256218_._3_._peg_._1080

4. ATP:D-glucose 6-phosphotransferase, EC 2.7.1.1, 2.7.1.2
   ATP + D-Glucose <-> ADP + H+ + D-glucose-6-phosphate  (cytosol)
   Genes: 1256218_._3_._peg_._101

Genes: 1256218_._3_._peg_._2353, 1256218_._3_._peg_._2899, 1256218_._3_._peg_._500, 1256218_._3_._peg_._1080, 1256218_._3_._peg_._101